SRR22360819_bin.20 (ParkinsonLab/Chicken_microbiome): glycolysis III (from glucose)
Organism: an organism or community that the file does not name
19 reactions and 2 genes.

- D-Glucose + ATP => H+ + ADP + D-glucose-6-phosphate in the cytosol. ATP:D-glucose 6-phosphotransferase (EC 2.7.1.1, 2.7.1.2), encoded by k141_127222_3877_4677.
- ATP + D-fructose-6-phosphate => H+ + ADP + D-fructose-1,6-bisphosphate in the cytosol. ATP:D-fructose-6-phosphate 1-phosphotransferase (EC 2.7.1.11), encoded by k141_147233_2070_1009.
- CTP + D-fructose-6-phosphate => H+ + CDP + D-fructose-1,6-bisphosphate in the cytosol. CTP:D-fructose-6-phosphate 1-phosphotransferase (EC 2.7.1.11), encoded by k141_147233_2070_1009.
- UTP + D-fructose-6-phosphate => H+ + UDP + D-fructose-1,6-bisphosphate in the cytosol. UTP:D-fructose-6-phosphate 1-phosphotransferase (EC 2.7.1.11), encoded by k141_147233_2070_1009.
- ITP + D-fructose-6-phosphate => H+ + IDP + D-fructose-1,6-bisphosphate in the cytosol. ITP:D-fructose-6-phosphate 1-phosphotransferase (EC 2.7.1.11), encoded by k141_147233_2070_1009.
- beta-D-Glucose + ATP => H+ + ADP + beta-D-Glucose 6-phosphate in the cytosol. ATP:beta-D-glucose 6-phosphotransferase (EC 2.7.1.1, 2.7.1.2), encoded by k141_127222_3877_4677.
- ATP + Sedoheptulose7-phosphate => H+ + ADP + Sedoheptulose 1,7-bisphosphate in the cytosol. ATP:Sedoheptulose 7-phosphate 1-phosphotransferase (EC 2.7.1.11), encoded by k141_147233_2070_1009.
- CTP + Sedoheptulose7-phosphate => H+ + CDP + Sedoheptulose 1,7-bisphosphate in the cytosol. CTP:Sedoheptulose 7-phosphate 1-phosphotransferase (EC 2.7.1.11), encoded by k141_147233_2070_1009.
- UTP + Sedoheptulose7-phosphate => H+ + UDP + Sedoheptulose 1,7-bisphosphate in the cytosol. UTP:Sedoheptulose 7-phosphate 1-phosphotransferase (EC 2.7.1.11), encoded by k141_147233_2070_1009.
- ITP + Sedoheptulose7-phosphate => H+ + IDP + Sedoheptulose 1,7-bisphosphate in the cytosol. ITP:Sedoheptulose 7-phosphate 1-phosphotransferase (EC 2.7.1.11), encoded by k141_147233_2070_1009.
- ATP + D-Tagatose 6-phosphate => H+ + ADP + D-Tagatose 1,6-biphosphate in the cytosol. ATP:D-tagatose-6-phosphate 1-phosphotransferase (EC 2.7.1.11), encoded by k141_147233_2070_1009.
- CTP + D-Tagatose 6-phosphate => H+ + CDP + D-Tagatose 1,6-biphosphate in the cytosol. CTP:D-Tagatose 6-phosphate 1-phosphotransferase (EC 2.7.1.11), encoded by k141_147233_2070_1009.
- UTP + D-Tagatose 6-phosphate => H+ + UDP + D-Tagatose 1,6-biphosphate in the cytosol. UTP:D-Tagatose 6-phosphate 1-phosphotransferase (EC 2.7.1.11), encoded by k141_147233_2070_1009.
- ITP + D-Tagatose 6-phosphate => H+ + IDP + D-Tagatose 1,6-biphosphate in the cytosol. ITP:D-Tagatose 6-phosphate 1-phosphotransferase (EC 2.7.1.11), encoded by k141_147233_2070_1009.
- CTP + 6-O-phosphonato-beta-D-fructofuranose => H+ + CDP + 1,6-di-O-phosphonato-beta-D-fructofuranose in the cytosol. CTP:D-fructose-6-phosphate 1-phosphotransferase (EC 2.7.1.11), encoded by k141_147233_2070_1009.
- UTP + 6-O-phosphonato-beta-D-fructofuranose => H+ + UDP + 1,6-di-O-phosphonato-beta-D-fructofuranose in the cytosol. UTP:D-fructose-6-phosphate 1-phosphotransferase (EC 2.7.1.11), encoded by k141_147233_2070_1009.
- ITP + 6-O-phosphonato-beta-D-fructofuranose => H+ + IDP + 1,6-di-O-phosphonato-beta-D-fructofuranose in the cytosol. ITP:D-fructose-6-phosphate 1-phosphotransferase (EC 2.7.1.11), encoded by k141_147233_2070_1009.
- ATP + ALPHA-D-GLUCOSE => H+ + ADP + 6-O-phosphonato-alpha-D-glucopyranose in the cytosol. ATP:alpha-D-glucose 6-phosphotransferase (EC 2.7.1.1, 2.7.1.2), encoded by k141_127222_3877_4677.
- ATP + 6-O-phosphonato-beta-D-fructofuranose => H+ + ADP + 1,6-di-O-phosphonato-beta-D-fructofuranose in the cytosol. ATP:D-fructose-6-phosphate 1-phosphotransferase (EC 2.7.1.11), encoded by k141_147233_2070_1009.